One subsystem of Pseudomonas putida GB-1 SEED model (ModelSEED/ProjectNotebooks), a genome-scale metabolic model of Pseudomonas putida: 34 reactions and 21 genes.

reaction | equation | compartment | EC | gene rule | PMID
(3R)-3-Hydroxybutanoyl-[acyl-carrier-protein] hydro-lyase | (R)-3-Hydroxydecanoyl-[acyl-carrier protein] <=> H2O + (2E)-Decenoyl-[acp] | cytosol | 2.3.1.85 | (peg.1149) or (peg.3719) | -
Decanoyl-[acyl-carrier protein]:malonyl-CoA | NADPH + H+ + (2E)-Decenoyl-[acp] => NADP + Decanoyl-ACP | cytosol | 1.3.1.10 | peg.1419 | -
Decanoyl-[acyl-carrier protein]:malonyl-[acyl-carrier-protein] | H+ + Decanoyl-ACP + Malonyl-acyl-carrierprotein- => CO2 + 3-oxododecanoyl-acp + ACP | cytosol | 2.3.1.41 | (peg.1481 and peg.3914) or (peg.3720) | -
(3R)-3-Hydroxydodecanoyl-[acyl-carrier-protein]:NADP+ oxidoreductase | NADP + D-3-Hydroxydodecanoyl-[acp] <=> NADPH + H+ + 3-oxododecanoyl-acp | cytosol | 1.1.1.100 | (peg.1479) or (peg.1781) or (peg.2009) or (peg.2014) or (peg.2196) or (peg.2267) or (peg.621) | -
[Acyl-carrier-protein] 4'-pantetheine-phosphohydrolase | H2O + ACP <=> Phosphopantetheine + apo-ACP | cytosol | 3.1.4.14 | peg.4438 | -
CoA:apo-[acyl-carrier-protein] pantetheinephosphotransferase | CoA + apo-ACP <=> Adenosine 3-5-bisphosphate + ACP | cytosol | 2.7.8.7 | peg.4205 | -
acetyl-CoA:[acyl-carrier-protein] S-acetyltransferase | Acetyl-CoA + ACP <=> CoA + Acetyl-ACP | cytosol | 2.3.1.38 | peg.1481 and peg.3914 | -
Acyl-[acyl-carrier-protein]:malonyl-[acyl-carrier-protein] | H+ + Malonyl-acyl-carrierprotein- + Acetyl-ACP => CO2 + Acetoacetyl-ACP + ACP | cytosol | 2.3.1.41 | (peg.1481 and peg.3914) or (peg.3720) | -
(3R)-3-Hydroxybutanoyl-[acyl-carrier protein]:NADP+ oxidoreductase | NADP + (R)-3-Hydroxybutanoyl-[acyl-carrier protein] <=> NADPH + H+ + Acetoacetyl-ACP | cytosol | 1.1.1.100 | (peg.1479) or (peg.1781) or (peg.2009) or (peg.2014) or (peg.2196) or (peg.2267) or (peg.621) | -
malonyl-ACP:[acyl-carrier-protein] transferase | Malonyl-CoA + ACP <=> CoA + Malonyl-acyl-carrierprotein- | cytosol | 2.3.1.0 | peg.1478 | -
butyryl-[acyl-carrier protein]:malonyl-[acyl-carrier-protein] | H+ + Butyryl-ACP + Malonyl-acyl-carrierprotein- => CO2 + 3-Oxohexanoyl-[acp] + ACP | cytosol | 2.3.1.41 | (peg.1481 and peg.3914) or (peg.3720) | -
(3R)-3-Hydroxyhexanoyl-[acyl-carrier-protein]:NADP+ oxidoreductase | NADP + D-3-Hydroxyhexanoyl-[acp] <=> NADPH + H+ + 3-Oxohexanoyl-[acp] | cytosol | 1.1.1.100 | (peg.1479) or (peg.1781) or (peg.2009) or (peg.2014) or (peg.2196) or (peg.2267) or (peg.621) | -
Tetradecanoyl-[acyl-carrier protein]:malonyl-[acyl-carrier-protein] | H+ + Myristoyl-ACP + Malonyl-acyl-carrierprotein- => CO2 + 3-oxohexadecanoyl-acp + ACP | cytosol | 2.3.1.41 | (peg.1481 and peg.3914) or (peg.3720) | -
(3R)-3-Hydroxypalmitoyl-[acyl-carrier-protein]:NADP+ oxidoreductase | NADP + R-3-hydroxypalmitoyl-acyl-carrierprotein- <=> NADPH + H+ + 3-oxohexadecanoyl-acp | cytosol | 1.1.1.100 | (peg.1479) or (peg.1781) or (peg.2009) or (peg.2014) or (peg.2196) or (peg.2267) or (peg.621) | -
hexanoyl-[acyl-carrier protein]:malonyl-[acyl-carrier-protein] | H+ + Hexanoyl-ACP + Malonyl-acyl-carrierprotein- => CO2 + 3-oxooctanoyl-acp + ACP | cytosol | 2.3.1.41 | (peg.1481 and peg.3914) or (peg.3720) | -
(3R)-3-Hydroxyoctanoyl-[acyl-carrier-protein]:NADP+ oxidoreductase | NADP + (R)-3-Hydroxyoctanoyl-[acyl-carrier protein] <=> NADPH + H+ + 3-oxooctanoyl-acp | cytosol | 1.1.1.100 | (peg.1479) or (peg.1781) or (peg.2009) or (peg.2014) or (peg.2196) or (peg.2267) or (peg.621) | -
dodecanoyl-[acyl-carrier-protein]:malonyl-[acyl-carrier-protein] | H+ + Dodecanoyl-ACP + Malonyl-acyl-carrierprotein- => CO2 + 3-oxotetradecanoyl-acp + ACP | cytosol | 2.3.1.41 | (peg.1481 and peg.3914) or (peg.3720) | -
(3R)-3-Hydroxytetradecanoyl-[acyl-carrier-protein]:NADP+ | NADP + HMA <=> NADPH + H+ + 3-oxotetradecanoyl-acp | cytosol | 1.1.1.100 | (peg.1479) or (peg.1781) or (peg.2009) or (peg.2014) or (peg.2196) or (peg.2267) or (peg.621) | -
Octanoyl-[acyl-carrier protein]:malonyl-[acyl-carrier-protein] | H+ + Octanoyl-ACP + Malonyl-acyl-carrierprotein- => CO2 + 3-oxodecanoyl-acp + ACP | cytosol | 2.3.1.41 | (peg.1481 and peg.3914) or (peg.3720) | -
(3R)-3-Hydroxydecanoyl-[acyl-carrier-protein]:NADP+ oxidoreductase | NADP + (R)-3-Hydroxydecanoyl-[acyl-carrier protein] <=> NADPH + H+ + 3-oxodecanoyl-acp | cytosol | 1.1.1.100 | (peg.1479) or (peg.1781) or (peg.2009) or (peg.2014) or (peg.2196) or (peg.2267) or (peg.621) | -
(3R)-3-Hydroxybutanoyl-[acyl-carrier-protein] hydro-lyase | D-3-Hydroxyhexanoyl-[acp] <=> H2O + (2E)-Hexenoyl-[acp] | cytosol | 2.3.1.85 | (peg.1149) or (peg.3719) | -
Hexanoyl-[acyl-carrier protein]:oxoacyl- and enoyl-reducing and | NADPH + H+ + (2E)-Hexenoyl-[acp] => NADP + Hexanoyl-ACP | cytosol | 1.3.1.10 | peg.1419 | -
(3R)-3-Hydroxypalmitoyl-[acyl-carrier-protein] hydro-lyase | HMA <=> H2O + (2E)-Tetradecenoyl-[acp] | cytosol | 2.3.1.85 | (peg.1149) or (peg.3719) | -
Tetradecanoyl-[acyl-carrier protein]:malonyl-CoA | NADPH + H+ + (2E)-Tetradecenoyl-[acp] => NADP + Myristoyl-ACP | cytosol | 1.3.1.10 | peg.1419 | -
(3R)-3-Hydroxybutanoyl-[acyl-carrier-protein] hydro-lyase | (R)-3-Hydroxyoctanoyl-[acyl-carrier protein] <=> H2O + (2E)-Octenoyl-[acp] | cytosol | 2.3.1.85 | (peg.1149) or (peg.3719) | -
Octanoyl-[acyl-carrier protein]:malonyl-CoA | NADPH + H+ + (2E)-Octenoyl-[acp] => NADP + Octanoyl-ACP | cytosol | 1.3.1.10 | peg.1419 | -
(3R)-3-Hydroxypalmitoyl-[acyl-carrier-protein] hydro-lyase | R-3-hydroxypalmitoyl-acyl-carrierprotein- <=> H2O + (2E)-Hexadecenoyl-[acp] | cytosol | 2.3.1.85 | (peg.1149) or (peg.3719) | -
Hexadecanoyl-[acyl-carrier protein:malonyl-CoA | NADPH + H+ + (2E)-Hexadecenoyl-[acp] => NADP + hexadecanoyl-acp | cytosol | 1.3.1.10 | peg.1419 | -
(3R)-3-Hydroxybutanoyl-[acyl-carrier-protein] hydro-lyase | (R)-3-Hydroxybutanoyl-[acyl-carrier protein] <=> H2O + But-2-enoyl-[acyl-carrier protein] | cytosol | 4.2.1.58 | (peg.1149) or (peg.3719) | -
Butyryl-[acyl-carrier protein]:malonyl-CoA | NADPH + H+ + But-2-enoyl-[acyl-carrier protein] => NADP + Butyryl-ACP | cytosol | 1.3.1.10 | peg.1419 | -
(3R)-3-Hydroxybutanoyl-[acyl-carrier-protein] hydro-lyase | D-3-Hydroxydodecanoyl-[acp] <=> H2O + (2E)-Dodecenoyl-[acp] | cytosol | 2.3.1.85 | (peg.1149) or (peg.3719) | -
Dodecanoyl-[acyl-carrier protein]: malonyl-CoA | NADPH + H+ + (2E)-Dodecenoyl-[acp] => NADP + Dodecanoyl-ACP | cytosol | 1.3.1.10 | peg.1419 | -
Acetyl-CoA:carbon-dioxide ligase (ADP-forming) | Acetyl-CoA + Carboxybiotin-carboxyl-carrier protein <=> Malonyl-CoA + Holo-[carboxylase] | cytosol | 6.4.1.2 | peg.1154 and peg.1519 | -
biotin-carboxyl-carrier-protein:carbon-dioxide ligase (ADP-forming) | ATP + H2CO3 + Holo-[carboxylase] <=> ADP + Phosphate + H+ + Carboxybiotin-carboxyl-carrier protein | cytosol | 6.3.4.14 | peg.462 and peg.598 and peg.599 | -

Subsystem: Fatty Acid Biosynthesis FASII